thiamine diphosphate biosynthesis I (E. coli) in an organism or community that the file does not name
Subsystem of GCA_900637515.1 (dienerlab/2026_strain_course), a genome-scale metabolic model of an organism or community that the file does not name. It holds 3 reactions and 2 genes.

1. 2-methyl-4-amino-5-hydroxymethylpyrimidine-diphosphate:4-methyl-5-(2-phosphoethyl)-thiazole 2-methyl-4-aminopyridine-5-methenyltransferase, EC 2.5.1.3
   4-Methyl-5--2-phosphoethyl-thiazole + 4-Amino-2-methyl-5-diphosphomethylpyrimidine → PPi + Thiamine phosphate  (cytosol)
   Genes: LR134375_1_295

2. ATP:thiamin-phosphate phosphotransferase, EC 2.7.4.16
   H+ + ATP + Thiamine phosphate → TPP + ADP  (cytosol)
   Genes: LR134375_1_819

3. thiamine-phosphate diphosphorylase, EC 2.5.1.3
   H+ + 4-Amino-2-methyl-5-diphosphomethylpyrimidine + 2-(2-Carboxy-4-methylthiazol-5-yl)ethyl phosphate → PPi + CO2 + Thiamine phosphate  (cytosol)
   Genes: LR134375_1_295

Genes: LR134375_1_819, LR134375_1_295